Plastoquinone biosynthesis in Arabidopsis thaliana
Subsystem of Model Exported from COBRA Toolbox (emilpaulitz/PCM), a genome-scale metabolic model of Arabidopsis thaliana. It holds 5 reactions and 10 genes.

1. L-tyrosine:2-oxoglutarate aminotransferase (R00734), EC 2.6.1.1, 2.6.1.9
   alpha-Ketoglutarate, 2-Oxoglutarate + H+, proton + L-Tyrosine <=> Glutamate + 3-(4-Hydroxyphenyl)pyruvate  (chloroplast)
   Genes: ASP5 or ASP3 or HISN6B or HPA1 or AAT
   Rhea 15093, 15094; KEGG R00734; MetaNetX MNXR105000

2. 4-hydroxyphenylpyruvate:oxygen oxidoreductase (hydroxylating,decarboxylating); 1.13.11.27 (R02521)
   O2, oxygen + 3-(4-Hydroxyphenyl)pyruvate => CO2, carbon dioxide + Homogentisate  (chloroplast)
   Genes: PDS1
   Rhea 16189, 16190; KEGG R02521; MetaNetX MNXR94843

3. all-trans-nonaprenyl-diphosphate:homogentisate nonaprenyltransferase (decarboxylating); 2.5.1.117 (R08782)
   all-trans-Nonaprenyl diphosphate + Homogentisate <=> CO2, carbon dioxide + Diphosphate, Pyrophosphate + 3 H+, proton + 2-Methyl-6-solanyl-1,4-benzoquinol  (chloroplast)
   Genes: HST
   KEGG R08782; MetaNetX MNXR196180

4. geranylgeranyl-diphosphate:isopentenyl-diphosphate transtransferase (adding 5 isopentenyl units; 2.5.1.85 (R09251)
   3 H+, proton + 5 [PR0101] Isopentenyl_diphosphate + Geranylgeranyl_diphosphate => 5 Diphosphate, Pyrophosphate + all-trans-Nonaprenyl diphosphate  (chloroplast)
   Genes: SPS2 or SPS1
   Rhea 27594, 27595; KEGG R09251; MetaNetX MNXR112686

5. S-adenosyl-L-methionine:2-methyl-6-solanyl-1,4-benzoquinol C3-methyltransferase (R10709), EC 2.1.1.295
   S-Adenosylmethionine + 2-Methyl-6-solanyl-1,4-benzoquinol => Adenosylhomocysteine + H+, proton + Plastoquinol-9  (chloroplast)
   Genes: APG1
   KEGG R10709; MetaNetX MNXR196387

Genes: ASP5, ASP3, HISN6B, HPA1, AAT, SPS2, SPS1, APG1, HST, PDS1